Path2Models BMID000000140415: Tetracycline biosynthesis
Organism: Bifidobacterium animalis subsp. lactis (strain V9)
1 reaction and 2 genes.
The model assigns no subsystems; reactions are grouped by the KEGG pathway of their KEGG reaction, so a group may be only a fragment of its pathway. Arrows are two-way because the pipeline did not curate directions.

reaction | equation | compartment | EC | gene rule | PMID
MNXR358_i: Acetyl-CoA:carbon-dioxide ligase (ADP-forming) | H(+) + malonyl-CoA(5-) + ADP + phosphate ⇌ acetyl-CoA(4-) + ATP + bicarbonate | intracellular | 6.4.1.2 | BalV_0137 or BalV_0305 | -